Organism: Homo sapiens
Category: Metabolite Pathway / Metabolic

## Description
A triglyceride (TG, triacylglycerol, TAG, or triacylglyceride) is an ester derived from glycerol and three fatty acids. Triglycerides are the main constituents of body fat in humans and other animals, as well as vegetable fat. They are also present in the blood to enable the bidirectional transference of adipose fat and blood glucose from the liver, and are a major component of human skin oils. (Wikipedia) De novo biosynthesis of triglycerides is also known as the phosphatidic acid pathway, and it is mainly associated with the liver and adipose tissue. All membrane-localized enzymes are coloured dark green in the image. First, dihydroxyacetone phosphate (or glycerone phosphate) from glycolysis is used by the cytosolic enzyme glycerol-3-phosphate dehydrogenase [NAD(+)] to synthesize sn-glycerol 3-phosphate. Second, the mitochondrial outer membrane enzyme glycerol-3-phosphate acyltransferase esterifies an acyl-group to the sn-1 position of sn-glycerol 3-phosphate to form 1-acyl-sn-glycerol 3-phosphate (lysophosphatidic acid or LPA). The next three steps are localized to the endoplasmic reticulum membrane. The enzyme 1-acyl-sn-glycerol-3-phosphate acyltransferase converts LPA into phosphatidic acid (1,2-diacyl-sn-glycerol 3-phosphate) by esterifying an acyl-group to the sn-2 position of the glycerol backbone. Next, magnesium-dependent phosphatidate phosphatase catalyzes the conversion of phosphatidic acid into diacylglycerol. Last, the enzyme diacylglycerol O-acyltransferase synthesizes triacylglycerol from diacylglycerol and a fatty acyl-CoA.

## Steps
1. NADH + Dihydroxyacetone phosphate + Hydrogen Ion => NAD + Glycerol 3-phosphate; catalysed by Glycerol-3-phosphate dehydrogenase [NAD(+)], cytoplasmic (GPD1)
2. Isoheneicosanoyl-CoA + Glycerol 3-phosphate => Coenzyme A + LPA(i-21:0/0:0); catalysed by Glycerol-3-phosphate acyltransferase 1, mitochondrial (GPAM)
3. LPA(i-21:0/0:0) + Isotetradecanoyl-CoA => Coenzyme A + PA(i-21:0/i-14:0); catalysed by 1-acyl-sn-glycerol-3-phosphate acyltransferase alpha (AGPAT1)
4. Water + PA(i-21:0/i-14:0) => DG(i-21:0/i-14:0/0:0) + Phosphate; catalysed by Phosphatidate phosphatase LPIN1 (LPIN1)
5. Palmityl-CoA + DG(i-21:0/i-14:0/0:0) => Coenzyme A + TG(i-21:0/i-14:0/16:0); catalysed by Diacylglycerol O-acyltransferase 1 (DGAT1)

## Linked pathways
Glycolysis via Dihydroxyacetone phosphate

## Proteins
Glycerol-3-phosphate acyltransferase 1, mitochondrial (GPAM, Q9HCL2); Glycerol-3-phosphate dehydrogenase [NAD(+)], cytoplasmic (GPD1, P21695); 1-acyl-sn-glycerol-3-phosphate acyltransferase alpha (AGPAT1, Q99943); Diacylglycerol O-acyltransferase 1 (DGAT1, O75907); Phosphatidate phosphatase LPIN1 (LPIN1, Q14693)

## Metabolites
Coenzyme A; DG(i-21:0/i-14:0/0:0); Dihydroxyacetone phosphate; Glycerol 3-phosphate; Hydrogen Ion; Isoheneicosanoyl-CoA; Isotetradecanoyl-CoA; LPA(i-21:0/0:0); NAD; NADH; PA(i-21:0/i-14:0); Palmityl-CoA; Phosphate; TG(i-21:0/i-14:0/16:0); Water

## References
PMID 18238778, PMID 21873652, PMID 16214399, PMID 8944226, PMID 24549054, PMID 7772607, PMID 14702039, PMID 17974005

Pathway: De Novo Triacylglycerol Biosynthesis TG(i-21:0/i-14:0/16:0) (SMP0041293, PW042197)